One subsystem of output_orthofinder_from_HS (PaulineGHG/aucomana), a genome-scale metabolic model of an organism or community that the file does not name: 4 reactions and 4 genes.

1. UDP-3-O-[3-hydroxymyristoyl] glucosamine N-acyltransferase
   a (3R)-3-hydroxydodecanoyl-[acp] + UDP-3-N-[(3R)-3-hydroxyhexanoyl]-α-3-amino-3-deoxy-D-glucosamine => UDP-2-N-[(3R)-3-hydroxydodecanoyl]-3-N-[(3R)-3-hydroxyhexanoyl]-α-3-amino-3-deoxy-D-glucosamine + a soluble [acyl-carrier protein] + H+  (cytosol)
   Genes: EC042_0177

2. UDP-2,3-diacylglucosamine hydrolase
   UDP-2-N-[(3R)-3-hydroxydodecanoyl]-3-N-[(3R)-3-hydroxyhexanoyl]-α-3-amino-3-deoxy-D-glucosamine + H2O => lipid X (Brucella) + UMP + 2 H+  (cytosol)
   Genes: EC042_0567

3. lipid-A-disaccharide synthase
   lipid X (Brucella) + UDP-2-N-[(3R)-3-hydroxydodecanoyl]-3-N-[(3R)-3-hydroxyhexanoyl]-α-3-amino-3-deoxy-D-glucosamine => dephospho-lipid IVA (Brucella) + UDP + H+  (cytosol)
   Genes: EC042_0180

4. tetraacyldisaccharide 4'-kinase
   dephospho-lipid IVA (Brucella) + ATP => lipid IVA (Brucella) + ADP + H+  (cytosol)
   Genes: EC042_1005

Subsystem: lipid IVA biosynthesis (2,3-diamino-2,3-dideoxy-D-glucopyranose-containing)